One subsystem of GCA_900475675.1 (dienerlab/2026_strain_course), a genome-scale metabolic model of an organism or community that the file does not name: 4 reactions and 1 gene.

1. 1,2-Ethanediol:NAD+ oxidoreductase, EC 1.1.1.77
   NAD + 1,2-Ethanediol ⇌ H+ + NADH + Glycolaldehyde  (cytosol)
   Genes: LS483403_1_1161

2. Propane-1,2-diol:NAD+ oxidoreductase, EC 1.1.1.77
   NAD + 1,2-Propanediol ⇌ H+ + NADH + L-Lactaldehyde  (cytosol)
   Genes: LS483403_1_1161

3. (S)-Propane-1,2-diol:NAD+ oxidoreductase, EC 1.1.1.77
   NAD + (2S)-propane-1,2-diol ⇌ H+ + NADH + L-Lactaldehyde  (cytosol)
   Genes: LS483403_1_1161

4. (R)-Propane-1,2-diol:NAD+ oxidoreductase, EC 1.1.1.77
   NAD + (R)-1,2-Propanediol ⇌ H+ + NADH + D-Lactaldehyde  (cytosol)
   Genes: LS483403_1_1161

Subsystem: FUCDEGRA-NP